One subsystem of SRR9275175.asm1 (Gibbons-Lab/2021_microbiome_course_data), a genome-scale metabolic model of an organism or community that the file does not name: 63 reactions and 53 genes.
The model file names no subsystems; reactions are grouped by the subsystem or pathway that their identifiers have in BiGG, VMH, KEGG or MetaCyc, so a group may be only a fragment of its pathway.

1. Calcium / sodium antiporter (1:1)
   Calcium [cytosol] + Sodium [periplasm] ⇌ Calcium [periplasm] + Sodium [cytosol]
   Genes: k141_159_48

2. Chloride transport out via proton antiport (2:1) (periplasm)
   2 Chloride [cytosol] + H+ [periplasm] → 2 Chloride [periplasm] + H+ [cytosol]
   Genes: k141_156_86 or k141_87_29

3. Copper (Cu+2) ABC transporter (periplasm), EC 3.6.3.4
   ATP [cytosol] + Copper [cytosol] + H2O [cytosol] → ADP [cytosol] + Copper [periplasm] + H+ [cytosol] + Phosphate [cytosol]
   Genes: k141_20_91 or k141_59_107

4. 23dhbsz3  Fe III import
   2-3-dihydroxybenzoylserine trimer-Fe-III [extracellular space] + H+ [periplasm] → 2-3-dihydroxybenzoylserine trimer-Fe-III [periplasm] + H+ [cytosol]
   Genes: k141_164_18

5. 23dhbsz3 Fe III transport via ABC system periplasm
   ATP [cytosol] + 2-3-dihydroxybenzoylserine trimer-Fe-III [periplasm] + H2O [cytosol] → ADP [cytosol] + 2-3-dihydroxybenzoylserine trimer-Fe-III [cytosol] + H+ [cytosol] + Phosphate [cytosol]
   Genes: k141_17_70 and k141_81_10 and k141_87_22

6. Fe3dhbzs3 Fe III reduction and offloading
   Flavin adenine dinucleotide reduced + 2 2-3-dihydroxybenzoylserine trimer-Fe-III → 2 2-3-dihydroxybenzoylserine trimer + Flavin adenine dinucleotide oxidized + 2 Fe2+ + 4 H+  (cytosol)

7. 23DHBS polymer hydrolase
   2-3-dihydroxybenzoylserine trimer + H2O → 2-3-dihydroxybenzoylserine dimer + 2,3-dihydroxybenzoylserine + H+  (cytosol)

8. 23DHBS polymer hydrolase
   2-3-dihydroxybenzoylserine dimer + H2O → 2 2,3-dihydroxybenzoylserine + H+  (cytosol)

9. Iron (Fe+2) transport out via proton antiport (periplasm)
   Fe2+ [cytosol] + H+ [periplasm] → Fe2+ [periplasm] + H+ [cytosol]
   Genes: k141_159_71

10. Iron (II) transport via ABC system (periplasm)
   ATP [cytosol] + Fe2+ [periplasm] + H2O [cytosol] → ADP [cytosol] + Fe2+ [cytosol] + H+ [cytosol] + Phosphate [cytosol]
   Genes: k141_106_5 or k141_20_67

11. Ferroxidase, EC 1.16.3.1
   4 Fe2+ + 4 H+ + O2 → 4 Iron (Fe3+) + 2 H2O  (cytosol)
   Genes: k141_131_15

12. Iron (II) transport in via proton symport (periplasm)
   Fe2+ [periplasm] + H+ [periplasm] → Fe2+ [cytosol] + H+ [cytosol]
   Genes: k141_70_46

13. Iron transport from ferric-dicitrate via ABC system (periplasm)
   ATP [cytosol] + Fe(III)dicitrate [periplasm] + H2O [cytosol] → ADP [cytosol] + 2 Citrate [cytosol] + Iron (Fe3+) [cytosol] + H+ [cytosol] + Phosphate [cytosol]
   Genes: (k141_122_175 and k141_17_70) or (k141_17_69 and k141_87_22) or (k141_81_10 and k141_81_11)

14. Iron (III) transport via ABC system (periplasm to cytoplasm), EC 3.6.3.30
   ATP [cytosol] + Iron (Fe3+) [periplasm] + H2O [cytosol] → ADP [cytosol] + Iron (Fe3+) [cytosol] + H+ [cytosol] + Phosphate [cytosol]
   Genes: k141_137_35

15. Fe-enterobactin transport via ABC system (periplasm), EC 3.6.3.34
   ATP [cytosol] + Fe-enterobactin [periplasm] + H2O [cytosol] → ADP [cytosol] + Fe-enterobactin [cytosol] + H+ [cytosol] + Phosphate [cytosol]
   Genes: (k141_17_70 and k141_81_10) or (k141_17_69 and k141_17_70 and k141_87_22) or (k141_17_70 and k141_81_10 and k141_87_22)

16. Fe-enterobactin reduction via nadph
   2 Fe-enterobactin + Nicotinamide adenine dinucleotide phosphate - reduced → 2 Enterochelin + 2 Fe2+ + H+ + Nicotinamide adenine dinucleotide phosphate  (cytosol)

17. Enterochelin transport (secretion periplasm)
   Enterochelin [periplasm] + H+ [periplasm] → Enterochelin [extracellular space] + H+ [cytosol]

18. Mercury (Hg+2) ABC transporter (periplasm)
   ATP [cytosol] + H2O [cytosol] + Mercury charged 2 [cytosol] → ADP [cytosol] + H+ [cytosol] + Mercury charged 2 [periplasm] + Phosphate [cytosol]
   Genes: k141_59_107

19. Mercury (Hg+2) transport out via proton antiport (periplasm)
   H+ [periplasm] + Mercury charged 2 [cytosol] → H+ [cytosol] + Mercury charged 2 [periplasm]
   Genes: k141_159_71

20. Magnesium (+2) transport in via diffusion
   Magnesium [periplasm] → Magnesium [cytosol]
   Genes: k141_20_5

21. Magnesium (Mg+2) ABC transporter (ubtake, periplasm), EC 3.6.3.2
   ATP [cytosol] + H2O [cytosol] + Magnesium [periplasm] → ADP [cytosol] + H+ [cytosol] + Magnesium [cytosol] + Phosphate [cytosol]
   Genes: k141_150_156 or (k141_20_5 and k141_41_65)

22. Molybdate transport via ABC system (periplasm), EC 3.6.3.29
   ATP [cytosol] + H2O [cytosol] + Molybdate [periplasm] → ADP [cytosol] + H+ [cytosol] + Molybdate [cytosol] + Phosphate [cytosol]
   Genes: k141_122_87 or k141_123_34 or k141_125_110 or k141_137_98 or k141_145_79

23. Sodium proton antiporter (H:NA is 2) (periplasm)
   2 H+ [periplasm] + Sodium [cytosol] → 2 H+ [cytosol] + Sodium [periplasm]
   Genes: k141_70_41

24. Sodium transport out via proton antiport (cytoplasm to periplasm)
   H+ [periplasm] + Sodium [cytosol] → H+ [cytosol] + Sodium [periplasm]
   Genes: k141_32_7 or k141_34_79 or k141_41_26

25. Ammonia reversible transport (periplasm)
   Ammonium [periplasm] ⇌ Ammonium [cytosol]
   Genes: k141_88_225 (can also be spontaneous)

26. O2 transport via diffusion (periplasm)
   O2 [periplasm] ⇌ O2 [cytosol]
   Genes: none (spontaneous)

27. Phosphate reversible transport via symport (periplasm)
   H+ [periplasm] + Phosphate [periplasm] → H+ [cytosol] + Phosphate [cytosol]
   Genes: k141_122_119

28. Phosphate export via facillated diffusion (periplasm)
   Phosphate [cytosol] → Phosphate [periplasm]
   Genes: k141_150_153

29. Phosphate transport via ABC system (uptake, periplasm), EC 3.6.3.27
   ATP [cytosol] + H2O [cytosol] + Phosphate [periplasm] → ADP [cytosol] + H+ [cytosol] + 2 Phosphate [cytosol]
   Genes: k141_137_97 and k141_137_98 and k141_137_99

30. Salmochelin s2 Fe III import
   H+ [periplasm] + Salmochelin-S2-Fe-III [extracellular space] → H+ [cytosol] + Salmochelin-S2-Fe-III [periplasm]
   Genes: k141_17_26

31. Salmochelin s2 Fe III transport via ABC system periplasm
   ATP [cytosol] + H2O [cytosol] + Salmochelin-S2-Fe-III [periplasm] → ADP [cytosol] + H+ [cytosol] + Phosphate [cytosol] + Salmochelin-S2-Fe-III [cytosol]
   Genes: (k141_17_70 and k141_81_10) or (k141_17_70 and k141_81_10 and k141_87_22)

32. Salmochelin s2 Fe III reduction and offloading
   Flavin adenine dinucleotide reduced + 2 Salmochelin-S2-Fe-III → Flavin adenine dinucleotide oxidized + 2 Fe2+ + 4 H+ + 2 Salmochelin-S2  (cytosol)

33. Salmochelin s2 hydrolase
   H2O + Salmochelin-S2 → Salmochelin-S1 + Salmochelin-SX  (cytosol)

34. Salmochelin s1 hydrolase
   H2O + Salmochelin-S1 → 2,3-dihydroxybenzoylserine + Salmochelin-SX + H+  (cytosol)

35. Salmochelin S4 Fe III transport via ABC system periplasm
   ATP [cytosol] + H2O [cytosol] + Salmochelin-S4-Fe-III [periplasm] → ADP [cytosol] + H+ [cytosol] + Phosphate [cytosol] + Salmochelin-S4-Fe-III [cytosol]
   Genes: (k141_17_70 and k141_81_10) or (k141_17_70 and k141_81_10 and k141_87_22)

36. Salmochelin S4 Fe III reduction Fe III unloading
   Flavin adenine dinucleotide reduced + 2 Salmochelin-S4-Fe-III → Flavin adenine dinucleotide oxidized + 2 Fe2+ + 4 H+ + 2 Salmochelin-S4  (cytosol)

37. Salmochelin S4 transport secretion periplasm
   H+ [periplasm] + Salmochelin-S4 [periplasm] → H+ [cytosol] + Salmochelin-S4 [extracellular space]

38. Selenite transport via diffusion, cytosol
   Selenite [extracellular space] ⇌ Selenite [cytosol]

39. Selenatenate transport via ABC system (periplasm)
   ATP [cytosol] + H2O [cytosol] + Selenate [periplasm] → ADP [cytosol] + H+ [cytosol] + Phosphate [cytosol] + Selenate [cytosol]
   Genes: k141_123_34 or k141_125_110 or k141_76_4

40. SELt
   Selenate [extracellular space] ⇌ Selenate [cytosol]

41. Selenate transport via proton symport (periplasm)
   2 H+ [periplasm] + Selenate [periplasm] → 2 H+ [cytosol] + Selenate [cytosol]
   Genes: k141_125_110

42. Selenite ABC transporter (periplasm)
   ATP [cytosol] + H2O [cytosol] + Selenite [periplasm] → ADP [cytosol] + H+ [cytosol] + Phosphate [cytosol] + Selenite [cytosol]
   Genes: k141_125_110

43. Selenite transport via proton symport (periplasm)
   H+ [periplasm] + Selenite [periplasm] → H+ [cytosol] + Selenite [cytosol]
   Genes: k141_125_110

44. Sulfate transport in via proton symport (periplasm to cytoplasm)
   H+ [periplasm] + Sulfate [periplasm] → H+ [cytosol] + Sulfate [cytosol]
   Genes: k141_109_45

45. Sulfate transport via ABC system (periplasm), EC 3.6.3.25
   ATP [cytosol] + H2O [cytosol] + Sulfate [periplasm] → ADP [cytosol] + H+ [cytosol] + Phosphate [cytosol] + Sulfate [cytosol]
   Genes: k141_122_86 or k141_123_34 or k141_125_110 or k141_137_98

46. Thiosulfate transport via ABC system (periplasm), EC 3.6.3.25
   ATP [cytosol] + H2O [cytosol] + Thiosulfate [periplasm] → ADP [cytosol] + H+ [cytosol] + Phosphate [cytosol] + Thiosulfate [cytosol]
   Genes: k141_123_34 or k141_125_110

47. Cadmium (Cd+2) ABC transporter (periplasm), EC 3.6.3.3, 3.6.3.46
   ATP [cytosol] + Cadmium [cytosol] + H2O [cytosol] → ADP [cytosol] + Cadmium [periplasm] + H+ [cytosol] + Phosphate [cytosol]
   Genes: k141_59_107

48. Cadmium (+2) transport in via permease (no H+)
   Cadmium [periplasm] → Cadmium [cytosol]

49. Cadmium (Cd+2) transport out via proton antiport (periplasm)
   Cadmium [cytosol] + H+ [periplasm] → Cadmium [periplasm] + H+ [cytosol]
   Genes: k141_159_71

50. Cobalt (Co+2) ABC transporter (periplasm)
   ATP [cytosol] + Co2+ [cytosol] + H2O [cytosol] → ADP [cytosol] + Co2+ [periplasm] + H+ [cytosol] + Phosphate [cytosol]
   Genes: k141_137_35 or k141_59_107

51. Cobalt II transport via ABC system periplasm I
   ATP [cytosol] + Co2+ [periplasm] + H2O [cytosol] → ADP [cytosol] + Co2+ [cytosol] + H+ [cytosol] + Phosphate [cytosol]
   Genes: k141_122_61 or k141_137_35 or k141_64_55

52. Cobalt (Co+2) transport out via proton antiport (periplasm)
   Co2+ [cytosol] + H+ [periplasm] → Co2+ [periplasm] + H+ [cytosol]
   Genes: k141_159_71

53. Potassium ABC transporter (periplasm), EC 3.6.3.10, 3.6.3.12
   ATP [cytosol] + H2O [cytosol] + Potassium [periplasm] → ADP [cytosol] + H+ [cytosol] + Potassium [cytosol] + Phosphate [cytosol]
   Genes: (k141_24_24 and k141_24_25) or (k141_24_23 and k141_24_24 and k141_24_25) or (k141_24_21 and k141_24_23 and k141_24_24 and k141_24_25)

54. Potassium transport out via proton antiport (periplasm)
   H+ [periplasm] + Potassium [cytosol] → H+ [cytosol] + Potassium [periplasm]
   Genes: k141_15_21 or k141_31_15 or k141_32_7 or k141_34_79 or k141_88_168

55. Potassium transport in via proton symport (periplasm)
   H+ [periplasm] + Potassium [periplasm] → H+ [cytosol] + Potassium [cytosol]
   Genes: k141_31_24 or k141_87_32 or (k141_31_24 and k141_31_25)

56. Manganese (Mn+2) transport out via proton antiport (periplasm)
   H+ [periplasm] + Manganese [cytosol] → H+ [cytosol] + Manganese [periplasm]
   Genes: k141_159_71

57. Manganese Mn2 transport via ABC system periplasm, EC 3.6.3.35
   ATP [cytosol] + H2O [cytosol] + Manganese [periplasm] → ADP [cytosol] + H+ [cytosol] + Manganese [cytosol] + Phosphate [cytosol]
   Genes: k141_159_83 or k141_20_67

58. Nickle (Ni+2) ABC transporter (periplasm), EC 3.6.3.24
   ATP [cytosol] + H2O [cytosol] + Nickel [cytosol] → ADP [cytosol] + H+ [cytosol] + Nickel [periplasm] + Phosphate [cytosol]
   Genes: k141_59_107

59. Nickel transport via ABC system (uptake, periplasm), EC 3.6.3.24
   ATP [cytosol] + H2O [cytosol] + Nickel [periplasm] → ADP [cytosol] + H+ [cytosol] + Nickel [cytosol] + Phosphate [cytosol]
   Genes: k141_137_35

60. Nickle (Ni+2) transport out via proton antiport (periplasm)
   H+ [periplasm] + Nickel [cytosol] → H+ [cytosol] + Nickel [periplasm]
   Genes: k141_159_71

61. Zinc (Zn+2) ABC transporter, efflux (periplasm), EC 3.6.3.5
   ATP [cytosol] + H2O [cytosol] + Zinc [cytosol] → ADP [cytosol] + H+ [cytosol] + Phosphate [cytosol] + Zinc [periplasm]
   Genes: k141_59_107

62. Zinc (Zn+2) transport via ABC system (periplasm), EC 3.6.3.5
   ATP [cytosol] + H2O [cytosol] + Zinc [periplasm] → ADP [cytosol] + H+ [cytosol] + Phosphate [cytosol] + Zinc [cytosol]
   Genes: k141_159_83 or (k141_159_83 and k141_20_67) or (k141_159_82 and k141_159_83 and k141_20_67)

63. Zinc (Zn+2) transport out via proton antiport (periplasm)
   H+ [periplasm] + Zinc [cytosol] → H+ [cytosol] + Zinc [periplasm]
   Genes: k141_159_71

Genes: k141_159_48, k141_59_107, k141_159_71, k141_156_86, k141_87_29, k141_137_35, k141_20_91, k141_122_61, k141_64_55, k141_17_70, k141_81_10, k141_87_22, k141_164_18, k141_106_5, k141_20_67, k141_70_46, k141_122_175, k141_17_69, k141_81_11, k141_131_15, k141_24_24, k141_24_25, k141_24_23, k141_24_21, k141_31_24, k141_87_32, k141_31_25, k141_15_21, k141_31_15, k141_32_7, k141_34_79, k141_88_168, k141_20_5, k141_150_156, k141_41_65, k141_159_83, k141_122_87, k141_123_34, k141_125_110, k141_137_98, k141_145_79, k141_70_41, k141_41_26, k141_88_225, k141_122_119, k141_150_153, k141_137_97, k141_137_99, k141_17_26, k141_76_4, k141_109_45, k141_122_86, k141_159_82

Subsystem: Inorganic Ion Transport and Metabolism